The Consensus Genome-Scale Metabolic Model of Yeast (vttresearch/Comp2GPR): C5-branched dibasic acid metabolism
Organism: Saccharomyces cerevisiae S288C
5 reactions and 1 gene.

- ATP + CoA + itaconate <-> ADP + itaconyl-CoA + phosphate in the mitochondrion. itaconate-CoA ligase (ADP-forming) (EC 6.2.1.5), no gene assigned. PMID 9874242.
- cis-aconitate <-> trans-aconitate in the mitochondrion. spontaneous cis-aconitate(3-) to trans-aconitate, no gene assigned. PMID 11329290.
- cis-aconitate <-> trans-aconitate in the cytoplasm. spontaneous cis-aconitate(3-) to trans-aconitate, no gene assigned. PMID 11329290.
- S-adenosyl-L-methionine + trans-aconitate -> (2E)-3-(methoxycarbonyl)pent-2-enedioic acid + S-adenosyl-L-homocysteine in the cytoplasm. trans-aconitate 3-methyltransferase (EC 2.1.1.145), no gene assigned. PMID 15147181.
- 4-hydroxy-4-methyl-2-oxoglutarate <-> 2 pyruvate in the cytoplasm. 4-hydroxy-4-methyl-2-oxoglutarate pyruvate-lyase (pyruvate-forming) (EC 4.1.3.17, 4.1.1.3), encoded by YER010C. added after new annotation (PR #142)